One subsystem of Mada106 (Talon-Jost/SynCom), a genome-scale metabolic model of an organism or community that the file does not name: 10 reactions and 2 genes.

reaction | equation | compartment | EC | gene rule | PMID
3alpha,7alpha,12alpha-trihydroxy-5beta-cholanoyl-CoA:propanoyl-CoA C-acyltransferase | Propionyl-CoA + Choloyl-CoA ⇌ CoA + 3alpha,7alpha,12alpha-Trihydroxy-5beta-24-oxocholestanoyl-CoA | cytosol | 2.3.1.176, 2.3.1.154 | gnl_DSMZ_unitig_0_quiver_consensus_39862_41064 | -
5beta-cholestane-3alpha,7alpha-diol,NADPH:oxygen oxidoreductase (26-hydroxylating) | H+ + O2 + NADPH + 5beta-Cholestane-3alpha,7alpha-diol → H2O + NADP + 5beta-Cholestane-3alpha,7alpha,26-triol | cytosol | 1.14.15.15, 1.14.13.15 | gnl_DSMZ_unitig_0_quiver_consensus_3227238_3226045 | -
5beta-Cholestane-3alpha,7alpha,12alpha-triol,NADPH:oxygen oxidoreductase (26-hydroxylating) | H+ + O2 + NADPH + 3alpha,7alpha,12alpha-Trihydroxycoprostane → H2O + NADP + 5beta-Cholestane-3alpha,7alpha,12alpha,26-tetrol | cytosol | 1.14.15.15, 1.14.13.15 | gnl_DSMZ_unitig_0_quiver_consensus_3227238_3226045 | -
4,8,12-Trimethyltridecanoyl-CoA:propanoyl-CoA C2-4,8,12-trimethyltridecanoyltransferase | Propionyl-CoA + 4,8,12-Trimethyltridecanoyl-CoA ⇌ CoA + 3-Oxopristanoyl-CoA | cytosol | 2.3.1.176, 2.3.1.154 | gnl_DSMZ_unitig_0_quiver_consensus_39862_41064 | -
3alpha,7alpha-dihydroxy-5beta-cholestanate,NADPH:oxygenoxidoreductase (26-hydroxylating) | O2 + NADPH + 3alpha,7alpha-Dihydroxy-5beta-cholestan-26-al → H2O + NADP + 3alpha,7alpha-Dihydroxy-5beta-cholestanate | cytosol | 1.14.15.15, 1.14.13.15 | gnl_DSMZ_unitig_0_quiver_consensus_3227238_3226045 | -
cholesterol 26-hydroxylase | H+ + O2 + NADPH + Cholesterol → H2O + NADP + 26-Hydroxycholesterol | cytosol | 1.14.15.15, 1.14.13.15 | gnl_DSMZ_unitig_0_quiver_consensus_3227238_3226045 | -
cholest-5-ene-3beta,26-diol,NADPH:oxygen oxidoreductase(26-hydroxylating) | 2 H+ + 2 O2 + 2 NADPH + 26-Hydroxycholesterol → 3 H2O + 2 NADP + 3beta-Hydroxy-5-cholestenoate | cytosol | 1.14.15.15, 1.14.13.15 | gnl_DSMZ_unitig_0_quiver_consensus_3227238_3226045 | -
Propanoyl-CoA:acetyl-CoA C-acyltransferase | Propionyl-CoA + Chenodeoxycholoyl-CoA ⇌ CoA + 3alpha,7alpha-Dihydroxy-5beta-24-oxocholestanoyl-CoA | cytosol | 2.3.1.176, 2.3.1.154 | gnl_DSMZ_unitig_0_quiver_consensus_39862_41064 | -
3alpha,7alpha,12alpha-trihydroxy-5beta-cholestanoate,NADPH:oxygenoxidoreductase (26-hydroxylating) | O2 + NADPH + 3alpha,7alpha,12alpha-Trihydroxy-5beta-cholestan-26-al → H2O + NADP + 3alpha,7alpha,12alpha-Trihydroxy-5beta-cholestanate | cytosol | 1.14.15.15, 1.14.13.15 | gnl_DSMZ_unitig_0_quiver_consensus_3227238_3226045 | -
7alpha,26-dihydroxy-4-cholesten-3-one,NADPH:oxygen oxidoreductase(26-hydroxylating) | 2 H+ + 2 O2 + 2 NADPH + 7alpha,26-Dihydroxy-4-cholesten-3-one → 3 H2O + 2 NADP + 7alpha-Hydroxy-3-oxo-4-cholestenoate | cytosol | 1.14.15.15, 1.14.13.15 | gnl_DSMZ_unitig_0_quiver_consensus_3227238_3226045 | -

Genes: gnl_DSMZ_unitig_0_quiver_consensus_39862_41064, gnl_DSMZ_unitig_0_quiver_consensus_3227238_3226045

Subsystem: bile acid biosynthesis, neutral pathway